Methane metabolism in an organism or community that the file does not name
Subsystem of bin43.fa_assembly.RAST.mdl (vicru93/Community-scale-metabolic-modelling-in-AD), a genome-scale metabolic model of an organism or community that the file does not name. It holds 3 reactions and 4 genes.
The model file names no subsystems; reactions are grouped by the subsystem or pathway that their identifiers have in BiGG, VMH, KEGG or MetaCyc, so a group may be only a fragment of its pathway.

reaction | equation | compartment | EC | gene rule | PMID
ATP:D-fructose-6-phosphate 1-phosphotransferase | ATP + D-fructose-6-phosphate → ADP + H+ + D-fructose-1,6-bisphosphate | cytosol | 2.7.1.11 | bin43.fa_assembly.RAST.CDS.1576 and bin43.fa_assembly.RAST.CDS.1576_mRNA | -
D-fructose-1,6-bisphosphate D-glyceraldehyde-3-phosphate-lyase (glycerone-phosphate-forming) | D-fructose-1,6-bisphosphate ⇌ Glycerone-phosphate + Glyceraldehyde3-phosphate | cytosol | 4.1.2.13 | bin43.fa_assembly.RAST.CDS.1112_mRNA and bin43.fa_assembly.RAST.CDS.1112 | -
S-(hydroxymethyl)glutathione synthase | GSH + Formaldehyde ⇌ S-(Hydroxymethyl)glutathione | cytosol | 4.4.1.22 | - | -

Genes: bin43.fa_assembly.RAST.CDS.1576, bin43.fa_assembly.RAST.CDS.1576_mRNA, bin43.fa_assembly.RAST.CDS.1112_mRNA, bin43.fa_assembly.RAST.CDS.1112